One subsystem of Mada85 (Talon-Jost/SynCom), a genome-scale metabolic model of an organism or community that the file does not name: 4 reactions and 5 genes.

reaction | equation | compartment | EC | gene rule | PMID
L-methionine methanethiol-lyase (deaminating;2-oxobutanoate-forming) | H2O + L-Methionine → NH3 + MTTL + 2-Oxobutyrate | cytosol | 4.4.1.11 | gnl_DSMZ_unitig_0_quiver_consensus_1164938_1166224 or gnl_DSMZ_unitig_0_quiver_consensus_1932070_1930985 or gnl_DSMZ_unitig_0_quiver_consensus_2573327_2572200 | -
Selenomethionine methanethiol-lyase (deaminating) | H2O + Selenomethionine ⇌ NH3 + 2-Oxobutyrate + Methaneselenol | cytosol | 4.4.1.1, 4.2.1.15 | gnl_DSMZ_unitig_0_quiver_consensus_1164938_1166224 or gnl_DSMZ_unitig_0_quiver_consensus_1931995_1930985 or gnl_DSMZ_unitig_0_quiver_consensus_2573318_2572194 | -
L-methionine methanethiol-lyase | L-Methionine ⇌ MTTL + 2-Aminobut-2-enoate | cytosol | 4.4.1.11 | gnl_DSMZ_unitig_0_quiver_consensus_1164938_1166224 or gnl_DSMZ_unitig_0_quiver_consensus_1932070_1930985 or gnl_DSMZ_unitig_0_quiver_consensus_2573327_2572200 | -
2-Aminobut-2-enoate aminohydrolase (spontaneous) | H2O + 2-Aminobut-2-enoate → NH3 + 2-Oxobutyrate | cytosol | 4.4.1.1, 4.2.1.15 | gnl_DSMZ_unitig_0_quiver_consensus_1164938_1166224 or gnl_DSMZ_unitig_0_quiver_consensus_1931995_1930985 or gnl_DSMZ_unitig_0_quiver_consensus_2573318_2572194 | -

Genes: gnl_DSMZ_unitig_0_quiver_consensus_1164938_1166224, gnl_DSMZ_unitig_0_quiver_consensus_1932070_1930985, gnl_DSMZ_unitig_0_quiver_consensus_2573327_2572200, gnl_DSMZ_unitig_0_quiver_consensus_1931995_1930985, gnl_DSMZ_unitig_0_quiver_consensus_2573318_2572194

Subsystem: dimethyl sulfide biosynthesis from methionine